B_producta (DriesClose/Validation-PaRMMoSaHN): glucose and glucose-1-phosphate degradation
Organism: an organism or community that the file does not name
13 reactions and 7 genes.

reaction | equation | compartment | EC | gene rule | PMID
rxn00216_c0: ATP:D-glucose 6-phosphotransferase | D-Glucose + ATP => H+ + ADP + D-glucose-6-phosphate | cytosol | 2.7.1.1, 2.7.1.2 | OCPOBL_00040 or OCPOBL_02520 | -
rxn00704_c0: alpha-D-Glucose 1-phosphate 1,6-phosphomutase | Glucose-1-phosphate <=> D-glucose-6-phosphate | cytosol | 5.4.2.2, 2.7.5.1 | OCPOBL_10225 or OCPOBL_27565 | -
rxn00778_c0: D-Ribose 1,5-phosphomutase | Ribose 1-phosphate <=> ribose-5-phosphate | cytosol | 5.4.2.7, 2.7.5.6 | OCPOBL_01115 or OCPOBL_10225 or OCPOBL_11070 or OCPOBL_15870 or OCPOBL_27565 | -
rxn01107_c0: D-Glucono-1,5-lactone lactonohydrolase | H2O + Gluconolactone => H+ + GLCN | cytosol | 3.1.1.17 | - | -
rxn01169_c0: ATP:beta-D-glucose 6-phosphotransferase | beta-D-Glucose + ATP => H+ + ADP + beta-D-Glucose 6-phosphate | cytosol | 2.7.1.1, 2.7.1.2 | OCPOBL_00040 or OCPOBL_02520 | -
rxn12204_c0: alpha-D-glucose 1,6-phosphomutase | Glucose-1-phosphate <=> beta-D-Glucose 6-phosphate | cytosol | 5.4.2.2, 2.7.5.1 | OCPOBL_10225 or OCPOBL_27565 | -
rxn01829_c0: L-Arabinono-1,5-lactone lactonohydrolase | H2O + L-Arabinono-1,5-lactone => H+ + L-Arabinonate | cytosol | 3.1.1.17 | - | -
rxn02100_c0: L-Gulono-1,4-lactone lactonohydrolase | H2O + L-Gulonolactone <=> H+ + Gulonate | cytosol | 3.1.1.17 | - | -
rxn02379_c0: alpha-D-Hexose 1-phosphate 1,6-phosphomutase | alpha-D-Hexose 1-phosphate <=> alpha-D-Hexose 6-phosphate | cytosol | 5.4.2.2, 2.7.5.1 | OCPOBL_10225 or OCPOBL_27565 | -
rxn02663_c0: epsilon-Caprolactone lactonohydrolase | H2O + 2-Oxepanone => H+ + 6-Hydroxyhexanoate | cytosol | 3.1.1.17 | - | -
rxn03275_c0: L-Dehydroascorbate lactonohydrolase | H2O + Dehydroascorbate => 2,3-Dioxo-L-gulonate | cytosol | 3.1.1.17 | - | -
rxn15115_c0: D-Ribose 1,5-phosphomutase | Ribose 1-phosphate <=> alpha-D-Ribose 5-phosphate | cytosol | 5.4.2.7, 2.7.5.6 | OCPOBL_01115 or OCPOBL_10225 or OCPOBL_11070 or OCPOBL_15870 or OCPOBL_27565 | -
rxn15249_c0: ATP:alpha-D-glucose 6-phosphotransferase | ATP + ALPHA-D-GLUCOSE => H+ + ADP + 6-O-phosphonato-alpha-D-glucopyranose | cytosol | 2.7.1.1, 2.7.1.2 | OCPOBL_00040 or OCPOBL_02520 | -

Genes: OCPOBL_00040, OCPOBL_02520, OCPOBL_10225, OCPOBL_27565, OCPOBL_01115, OCPOBL_11070, OCPOBL_15870